Generated from BioCyc Pathway/Genome Database (bernardnguyen/RetSynth): pyridoxal 5'-phosphate biosynthesis II
Organism: an organism or community that the file does not name
5 reactions and 6 genes.

- alpha-D-ribose 5-phosphate + D-glyceraldehyde 3-phosphate + ammonium <-> pyridoxal 5'-phosphate + phosphate + H+ + 4 H2O in the CCO-CYTOSOL. RXN-12590-CPD-15318/GAP/AMMONIUM//PYRIDOXAL_PHOSPHATE/Pi/PROTON/WATER.60., encoded by (YMR095C and YMR096W) or (AT5G60540 and AT2G38230) or (BSU00120 and BSU00110).
- beta-D-ribose 5-phosphate + D-glyceraldehyde 3-phosphate + ammonium <-> pyridoxal 5'-phosphate + phosphate + H+ + 4 H2O in the CCO-CYTOSOL. RXN-12590-CPD-16551/GAP/AMMONIUM//PYRIDOXAL_PHOSPHATE/Pi/PROTON/WATER.60., encoded by (YMR095C and YMR096W) or (AT5G60540 and AT2G38230) or (BSU00120 and BSU00110).
- keto-D-ribose 5-phosphate + D-glyceraldehyde 3-phosphate + ammonium <-> pyridoxal 5'-phosphate + phosphate + H+ + 4 H2O in the CCO-CYTOSOL. RXN-12590-CPD-15895/GAP/AMMONIUM//PYRIDOXAL_PHOSPHATE/Pi/PROTON/WATER.60., encoded by (YMR095C and YMR096W) or (AT5G60540 and AT2G38230) or (BSU00120 and BSU00110).
- D-ribose 5-phosphate + D-glyceraldehyde 3-phosphate + ammonium <-> H+ + pyridoxal 5'-phosphate + 4 H2O + phosphate in the CCO-CYTOSOL. D-ribose 5-phosphate,D-glyceraldehyde 3-phosphate pyridoxal 5'-phosphate-lyase, encoded by (YMR095C and YMR096W) or (AT5G60540 and AT2G38230) or (BSU00120 and BSU00110).
- keto-D-ribose 5-phosphate + D-glyceraldehyde 3-phosphate + L-glutamine -> pyridoxal 5'-phosphate + L-glutamate + phosphate + 3 H2O + H+ in the CCO-CYTOSOL. D-ribose 5-phosphate,D-glyceraldehyde 3-phosphate pyridoxal 5'-phosphate-lyase (EC 4.3.3.6), encoded by (AT5G60540 and AT2G38230) or (BSU00120 and BSU00110) or (YMR095C and YMR096W).

Genes: YMR095C, YMR096W, AT5G60540, AT2G38230, BSU00120, BSU00110